One subsystem of Generated by homology with MetaCyc database (JunGeng/Microbiota-D3), a genome-scale metabolic model of Lactobacillus johnsonii ATCC 33200: 3 reactions and 4 genes.

1. 5-amino-6-(5-phospho-D-ribitylamino)uracil phosphatase, EC 3.1.3.104
   5-amino-6-(5-phospho-D-ribitylamino)uracil + H2O → 5-amino-6-(D-ribitylamino)uracil + phosphate  (system)
   Genes: WP_004893770.1 or WP_004893976.1 or WP_004895571.1
   Rhea 25198; KEGG R07280

2. riboflavin kinase, EC 2.7.1.26
   ATP + riboflavin → ADP + FMN + H+  (system)
   Genes: WP_004895254.1
   Rhea 14358; KEGG R00549

3. FAD synthetase;FMN adenylyltransferase, EC 2.7.7.2
   ATP + FMN + H+ → FAD + diphosphate  (system)
   Genes: WP_004895254.1
   Rhea 17238; KEGG R00161

Genes: WP_004895254.1, WP_004893770.1, WP_004893976.1, WP_004895571.1

Subsystem: flavin biosynthesis III (fungi)